AGORA2 Klebsiella pneumoniae VAKPC254: Alanine and aspartate metabolism
Organism: Klebsiella pneumoniae VAKPC254
14 reactions and 28 genes.
Reactions are grouped by the subsystem they have in other AGORA2 strains.

1. Alanine glyoxylate aminotransferase (irreversible), EC 2.6.1.44
   L-alanine + glyoxylate → Glycine + Pyruvate  (cytoplasm)
   Genes: HK37_RS22290 and HK37_RS22290

2. Alanine Racemase, EC 5.1.1.1
   L-alanine ⇌ D-alanine  (cytoplasm)
   Genes: 1284825.3.1050.peg or 1284825.3.5301.peg

3. D-alanine--D-alanine ligase (EC 6.3.2.4)
   2 D-alanine + ATP → ADP + D-Alanyl-D-alanine + H+ + phosphate  (cytoplasm)

4. D-Amino acid dehydrogenase, EC 1.4.99.1
   D-alanine + FAD + H2O → FADH2 + Ammonium + Pyruvate  (cytoplasm)
   Genes: HK37_RS21460 or WP_002910888.1 or HK37_RS11150

5. N-Acetyl-L-Aspartate Amidohydrolase, EC 3.5.1.15
   N-acetyl-L-aspartate(2-) + H2O → Acetate + L-aspartate  (cytoplasm)
   Genes: WP_002898927.1 or HK37_RS21055

6. Argininosuccinate Synthase, EC 6.3.4.5
   L-aspartate + ATP + L-citrulline → AMP + N(omega)-(L-Arginino)succinate + H+ + Diphosphate  (cytoplasm)
   Genes: 1284825.3.2254_23.peg

7. Argininosuccinate Lyase, EC 4.3.2.1
   N(omega)-(L-Arginino)succinate ⇌ L-arginine + Fumarate  (cytoplasm)
   Genes: 1284825.3.1610_25.peg or 1284825.3.388_26.peg

8. Asparagine Synthase (Glutamine-Hydrolysing), EC 6.3.5.4
   L-aspartate + ATP + L-glutamine + H2O → AMP + L-asparagine + L-glutamate + H+ + Diphosphate  (cytoplasm)
   Genes: 1284825.3.1383_11.peg

9. L Aspartate ammonia ligase ADP forming
   L-aspartate + ATP + Ammonium ⇌ ADP + L-asparagine + H+ + phosphate  (cytoplasm)
   Genes: HK37_RS16415

10. L-Asparagine:hydroxylamine gamma-aspartyltransferase
   L-asparagine + H+ + Hydroxylamine ⇌ L-Aspartylhydroxamate + Ammonium  (cytoplasm)
   Genes: WP_002894943.1 or WP_004198770.1

11. L-Asparagine Amidohydrolase / Cyanoamino Acid Metabolism / Nitrogen Metabolism Ec:3.5.1.1 Ec:3.5.1.38
   L-asparagine + H2O → L-aspartate + Ammonium  (cytoplasm)
   Genes: 1284825.3.1136_16.peg or 1284825.3.1505_15.peg

12. asparagine synthetase, EC 6.3.1.1
   L-aspartate + ATP + Ammonium → AMP + L-asparagine + H+ + Diphosphate  (cytoplasm)
   Genes: 1284825.3.3535.peg

13. L-aspartase, EC 4.3.1.1
   L-aspartate → Fumarate + Ammonium  (cytoplasm)
   Genes: WP_002885424.1 or HK37_RS03590

14. Aspartate Transaminase, EC 2.6.1.1
   2-Oxoglutarate + L-aspartate ⇌ L-glutamate + Oxaloacetate  (cytoplasm)
   Genes: 1284825.3.1810.peg or 1284825.3.3088.peg or 1284825.3.3089.peg or 1284825.3.3159.peg or 1284825.3.4303.peg or 1284825.3.4753.peg or 1284825.3.4770.peg or 1284825.3.648.peg

Genes: HK37_RS22290, 1284825.3.1050.peg, 1284825.3.5301.peg, 1284825.3.1610_25.peg, 1284825.3.388_26.peg, 1284825.3.2254_23.peg, 1284825.3.1383_11.peg, 1284825.3.3535.peg, HK37_RS16415, WP_002885424.1, HK37_RS03590, 1284825.3.1810.peg, 1284825.3.3088.peg, 1284825.3.3089.peg, 1284825.3.3159.peg, 1284825.3.4303.peg, 1284825.3.4753.peg, 1284825.3.4770.peg, 1284825.3.648.peg, HK37_RS21460, WP_002910888.1, HK37_RS11150, WP_002894943.1, WP_004198770.1, WP_002898927.1, HK37_RS21055, 1284825.3.1136_16.peg, 1284825.3.1505_15.peg